Pantothenate and CoA biosynthesis in Bacteroidales bacterium UBA1219
Subsystem of 1950397.0 (lanl/friendlyNets), a genome-scale metabolic model of Bacteroidales bacterium UBA1219. It holds 8 reactions and 6 genes.
The model file names no subsystems; reactions are grouped by the subsystem or pathway that their identifiers have in BiGG, VMH, KEGG or MetaCyc, so a group may be only a fragment of its pathway.

1. ATP:pantothenate 4'-phosphotransferase (rxn12510_c0), EC 2.7.1.33
   PAN + ATP → 4-phosphopantothenate + ADP + H+  (cytosol)
   Genes: MDA3821836.1

2. ATP:pantothenate 4'-phosphotransferase (rxn03047_c0), EC 2.7.1.33
   N-Pantothenoylcysteine + ATP → (R)-4'-Phosphopantothenoyl-L-cysteine + ADP + H+  (cytosol)
   Genes: MDA3821836.1

3. ATP:pantothenate 4'-phosphotransferase (rxn02128_c0), EC 2.7.1.33, 2.7.1.34
   Pantetheine + ATP → ADP + H+ + Phosphopantetheine  (cytosol)
   Genes: MDA3821836.1

4. 2,3-Dihydroxy-3-methylbutanoate:NADP+ oxidoreductase (isomerizing) (rxn02186_c0), EC 1.1.1.86
   ALCTT + NADPH + H+ ⇌ NADP + 2,3-Dihydroxy-isovalerate  (cytosol)
   Genes: MDA3824013.1

5. 2,3-Dihydroxy-3-methylbutanoate hydro-lyase (rxn00898_c0), EC 4.2.1.9
   2,3-Dihydroxy-isovalerate → 3-Methyl-2-oxobutanoate + H2O  (cytosol)
   Genes: MDA3821355.1 or MDA3821848.1

6. 5,10-Methylenetetrahydrofolate:3-methyl-2-oxobutanoate hydroxymethyltransferase (rxn00912_c0), EC 2.1.2.11
   H2O + 3-Methyl-2-oxobutanoate + 5-10-Methylenetetrahydrofolate ⇌ 2-Dehydropantoate + Tetrahydrofolate  (cytosol)
   Genes: MDA3822024.1

7. [Acyl-carrier-protein] 4'-pantetheine-phosphohydrolase (rxn06022_c0), EC 3.1.4.14
   H2O + ACP → Phosphopantetheine + apo-ACP + 2 H+  (cytosol)
   Genes: MDA3821927.1

8. CoA:apo-[acyl-carrier-protein] pantetheinephosphotransferase (rxn06023_c0), EC 2.7.8.-, 2.7.8.7
   CoA + apo-ACP → Adenosine 3-5-bisphosphate + ACP  (cytosol)

Genes: MDA3821355.1, MDA3821848.1, MDA3821927.1, MDA3821836.1, MDA3822024.1, MDA3824013.1